Ascorbate and aldarate metabolism in Saccharomyces cerevisiae S288C
Subsystem of RBA model of TFA model of The Consensus Genome-Scale Metabolic Model of Yeast (SchubertP/DeleteriousGenes), a genome-scale metabolic model of Saccharomyces cerevisiae S288C. It holds 3 reactions and 1 gene.

- 2 H2O + NAD + D-Glucuronolactone → 3 H+ + NADH + D-Glucarate + flux forward coupling for R_ALDD32 + fwd efficiency ALDD32_enzyme in the cytoplasm. D-Glucuronolactone:NAD+ oxidoreductase (EC 1.2.1.3), encoded by HFD1. KEGG R02957; MetaNetX MNXR95753.
- H2O + NAD + 4-Trimethylammoniobutanal → 2 H+ + NADH + 4-Trimethylammoniobutanoate + flux forward coupling for R_r_4297 + fwd efficiency r_4297_enzyme in the cytoplasm. 4-Trimethylammoniobutanal:NAD+ 1-oxidoreductase; 4-Trimethylammoniobutanal:NAD+ oxidoreductase (EC 1.2.1.3), encoded by HFD1. KEGG R03283; MetaNetX MNXR108074.
- 2 H+ + NADH + 4-Trimethylammoniobutanoate → H2O + NAD + 4-Trimethylammoniobutanal + flux reverse coupling for R_r_4297 + rev efficiency r_4297_enzyme in the cytoplasm. 4-Trimethylammoniobutanal:NAD+ 1-oxidoreductase; 4-Trimethylammoniobutanal:NAD+ oxidoreductase (rev) (EC 1.2.1.3), encoded by HFD1. KEGG R03283; MetaNetX MNXR108074.